A KEGG organism pathway
Organism: Burkholderia pseudomallei NAU35A-3 (Prokaryotes > Bacteria > Betaproteobacteria > Burkholderia)
The steps and any description are KEGG's general ones. This genome's genes are matched to them by orthology.

Reactions
  3-Oxo-OPC8-CoA => OPC6-CoA. OPC6-CoA + Acetyl-CoA <=> CoA + 3-Oxo-OPC8-CoA (R07891, EC 2.3.1.16). Catalysed by acetyl-CoA acyltransferase: BBU_121, BBU_1501.
  3-Oxo-OPC6-CoA => OPC4-CoA. OPC4-CoA + Acetyl-CoA <=> CoA + 3-Oxo-OPC6-CoA (R07895, EC 2.3.1.16). Catalysed by acetyl-CoA acyltransferase: BBU_121, BBU_1501.
  3-Oxo-OPC4-CoA => (+)-7-Isojasmonic acid CoA. (+)-7-Isojasmonic acid CoA + Acetyl-CoA <=> CoA + 3-Oxo-OPC4-CoA (R07899, EC 2.3.1.16). Catalysed by acetyl-CoA acyltransferase: BBU_121, BBU_1501.

The pathway described above: alpha-Linolenic acid metabolism - Burkholderia pseudomallei NAU35A-3
KEGG pathway bpsa00592
Class: Metabolism > Lipid metabolism
